CAG-269_sp904384245 (ParkinsonLab/Chicken_microbiome): hypotaurine degradation
Organism: an organism or community that the file does not name
23 reactions and 3 genes.

1. 2,5-dioxopentanoate:NADP+ 5-oxidoreductase, EC 1.2.1.3, 1.1.1.70
   H2O + NADP + 2,5-Dioxopentanoate <-> 2 H+ + NADPH + 2-Oxoglutarate  (cytosol)
   Genes: k141_343_4_1167 or k141_367_6241_3635
   KEGG R00264; MetaNetX MNXR106443

2. Acetaldehyde:NAD+ oxidoreductase, EC 1.2.1.3, 1.1.1.70
   H2O + NAD + Acetaldehyde -> 2 H+ + NADH + Acetate  (cytosol)
   Genes: k141_343_1_1158 or k141_367_6241_3635
   KEGG R00710; MetaNetX MNXR95749

3. 3-aminopropanal:NAD+ oxidoreductase, EC 1.2.1.3, 1.1.1.70
   2 H+ + NADH + beta-Alanine <-> H2O + NAD + 3-Aminopropanal  (cytosol)
   Genes: k141_343_1_1158 or k141_367_6241_3635
   KEGG R00904; MetaNetX MNXR95748

4. D-Glyceraldehyde:NAD+ oxidoreductase, EC 1.2.1.3, 1.1.1.70
   H2O + NAD + D-Glyceraldehyde -> 2 H+ + NADH + Glycerate  (cytosol)
   Genes: k141_343_4_1167 or k141_367_6241_3635
   KEGG R01752; MetaNetX MNXR100310

5. 4-Aminobutyraldehyde:NAD+ oxidoreductase, EC 1.2.1.3, 1.1.1.70
   H2O + NADP + 4-Aminobutanal -> 2 H+ + NADPH + GABA  (cytosol)
   Genes: k141_343_4_1167 or k141_367_6241_3635
   KEGG R01986; MetaNetX MNXR94991

6. 4-aminobutanal:NAD+ 1-oxidoreductase, EC 1.2.1.3, 1.1.1.70
   H2O + NAD + 4-Aminobutanal -> 2 H+ + NADH + GABA  (cytosol)
   Genes: k141_343_4_1167 or k141_367_6241_3635
   KEGG R02549; MetaNetX MNXR95191

7. Indole-3-acetaldehyde:NAD+ oxidoreductase, EC 1.2.1.3, 1.1.1.70
   H2O + NAD + Indoleacetaldehyde <-> 2 H+ + NADH + Indoleacetate  (cytosol)
   Genes: k141_343_4_1167 or k141_367_6241_3635
   KEGG R02678; MetaNetX MNXR95744

8. 2-Propyn-1-al:NAD+ oxidoreductase, EC 1.2.1.3, 1.1.1.70
   H2O + NAD + 2-Propyn-1-al <-> 2 H+ + NADH + Propynoate  (cytosol)
   Genes: k141_343_4_1167 or k141_367_6241_3635
   KEGG R02940; MetaNetX MNXR107839

9. D-Glucuronolactone:NAD+ oxidoreductase, EC 1.2.1.3, 1.1.1.70
   2 H2O + NAD + Glucurone -> 3 H+ + NADH + D-Glucarate  (cytosol)
   Genes: k141_343_4_1167 or k141_367_6241_3635
   KEGG R02957; MetaNetX MNXR95753

10. 4-Trimethylammoniobutanal:NAD+ 1-oxidoreductase, EC 1.2.1.3, 1.1.1.70
   H2O + NAD + 4-Trimethylammoniobutanal <-> 2 H+ + NADH + gamma-butyrobetaine  (cytosol)
   Genes: k141_343_4_1167 or k141_367_6241_3635
   KEGG R03283; MetaNetX MNXR108074

11. 3,4-Dihydroxyphenylacetaldehyde:NAD+ oxidoreductase, EC 1.2.1.3, 1.1.1.70
   H2O + NAD + Protocatechuatealdehyde <-> 2 H+ + NADH + Homoprotocatechuate  (cytosol)
   Genes: k141_343_1_1158 or k141_367_6241_3635
   KEGG R03300; MetaNetX MNXR94831

12. (S)-Methylmalonate semialdehyde:NAD+ oxidoreductase, EC 1.2.1.3, 1.1.1.70
   H2O + NAD + 3-Oxo-2-methylpropanoate <-> 2 H+ + NADH + Methylmalonate  (cytosol)
   Genes: k141_343_4_1167 or k141_367_6241_3635

13. Imidazole acetaldehyde:NAD+ oxidoreductase, EC 1.2.1.3, 1.1.1.70
   H2O + NAD + Imidazole acetaldehyde <-> 2 H+ + NADH + 4-Imidazoleacetate  (cytosol)
   Genes: k141_343_4_1167 or k141_367_6241_3635
   KEGG R04065; MetaNetX MNXR95745

14. 3alpha,7alpha-Dihydroxy-5beta-cholestan-26-al:NAD+ oxidoreductase, EC 1.2.1.3, 1.1.1.70
   H2O + NAD + 3alpha,7alpha-Dihydroxy-5beta-cholestan-26-al <-> 2 H+ + NADH + 3alpha,7alpha-Dihydroxy-5beta-cholestanate  (cytosol)
   Genes: k141_343_4_1167 or k141_367_6241_3635
   KEGG R04506; MetaNetX MNXR108934

15. 3,4-Dihydroxymandelaldehyde:NAD+ oxidoreductase, EC 1.2.1.3, 1.1.1.70
   H2O + NAD + 3,4-Dihydroxymandelaldehyde <-> 2 H+ + NADH + Dihydroxymandelic acid  (cytosol)
   Genes: k141_343_1_1158 or k141_367_6241_3635
   KEGG R04882; MetaNetX MNXR109188

16. 3-Methoxy-4-hydroxyphenylglycolaldehyde:NAD+ oxidoreductase, EC 1.2.1.3, 1.1.1.70
   H2O + NAD + 3-Methoxy-4-hydroxyphenylglycolaldehyde <-> 2 H+ + NADH + Vanillylmandelic acid  (cytosol)
   Genes: k141_343_1_1158 or k141_367_6241_3635
   KEGG R04891; MetaNetX MNXR109196

17. 5-Hydroxyindoleacetaldehyde:NAD+ oxidoreductase, EC 1.2.1.3, 1.1.1.70
   H2O + NAD + 5-Hydroxyindoleacetaldehyde <-> 2 H+ + NADH + 5-Hydroxyindoleacetate  (cytosol)
   Genes: k141_343_4_1167 or k141_367_6241_3635
   KEGG R04903; MetaNetX MNXR109205

18. N4-Acetylaminobutanal:NAD+ oxidoreductase, EC 1.2.1.3, 1.1.1.70
   H2O + NAD + N4-Acetylaminobutanal <-> 2 H+ + NADH + 4-Acetamidobutanoate  (cytosol)
   Genes: k141_343_4_1167 or k141_367_6241_3635
   KEGG R05050; MetaNetX MNXR101805

19. Chloroacetaldehyde:NAD+ oxidoreductase, EC 1.2.1.3, 1.1.1.70
   H2O + NAD + 2-Chloroethanal <-> 2 H+ + NADH + Chloroacetic acid  (cytosol)
   Genes: k141_343_4_1167 or k141_367_6241_3635
   KEGG R05286; MetaNetX MNXR109457

20. Aldehyde:NAD+ oxidoreductase, EC 1.2.1.3, 1.1.1.70
   H2O + NAD + Perillaldehyde <-> 2 H+ + NADH + Perillic acid  (cytosol)
   Genes: k141_343_4_1167 or k141_367_6241_3635
   KEGG R06366; MetaNetX MNXR110183

21. 1-octanal dehydrogenase (NAD+), EC 1.2.1.3, 1.1.1.70
   H2O + NAD + octanal <-> 2 H+ + NADH + octanoate  (cytosol)
   Genes: k141_343_4_1167 or k141_367_6241_3635
   MetaNetX MNXR95760

22. fatty aldehyde dehydrogenase, EC 1.2.1.3, 1.1.1.70
   H2O + NAD + 1-Octanal <-> 2 H+ + NADH + octanoate  (cytosol)
   Genes: k141_343_4_1167 or k141_367_6241_3635

23. 3-Butyn-1-al:NAD+ oxidoreductase, EC 1.2.1.3, 1.1.1.70
   H2O + NAD + 3-Butyn-1-al <-> 2 H+ + NADH + 3-Butynoate  (cytosol)
   Genes: k141_343_4_1167 or k141_367_6241_3635